One subsystem of Ralstonia solanacearum (kerima01/FluxAnalysis_Ralstonia), a genome-scale metabolic model of Ralstonia solanacearum: 5 reactions and 5 genes.

- NADP+ + L Allo threonine -> proton H + L 2 Amino 3 oxobutanoate + Nicotinamide adenine dinucleotide phosphate reduced in the cytoplasm. L allo threonine dehydrogenase, encoded by RSc0730.
- L 2 Amino 3 oxobutanoate + Coenzyme_A -> Glycine + Acetyl_CoA in the cytoplasm. glycine C acetyltransferase (EC 2.3.1.29, 2.3.1.37), encoded by RSp0961.
- L_Threonine + NAD+ -> proton H + Nicotinamide adenine dinucleotide reduced + L 2 Amino 3 oxobutanoate in the cytoplasm. L threonine dehydrogenase (EC 1.1.1.103), encoded by RSp0948.
- L Allo threonine -> Glycine + Acetaldehyde in the cytoplasm. L allo Threonine Aldolase, encoded by RSc0808 or RSp1116.
- L_Threonine -> Glycine + Acetaldehyde in the cytoplasm. Threonine_Aldolase, encoded by RSc0808 or RSp1116.

Subsystem: Threonine degradation